One subsystem of Path2Models BMID000000140681, a genome-scale metabolic model of Bacillus cereus (strain 03BB102): 17 reactions and 14 genes.
The model assigns no subsystems; reactions are grouped by the KEGG pathway of their KEGG reaction, so a group may be only a fragment of its pathway. Arrows are two-way because the pipeline did not curate directions.

- glycerone phosphate <=> D-glyceraldehyde 3-phosphate in the intracellular. D-glyceraldehyde-3-phosphate aldose-ketose-isomerase (EC 5.3.1.1), encoded by BCA_5248 or MetaCyc_GH22_5175_MONOMER.
- H2O + 1D-myo-inositol 4-phosphate(2-) <=> myo-inositol + phosphate in the intracellular. 1D-myo-Inositol 4-phosphate phosphohydrolase (EC 3.1.3.25), encoded by BCA_4063.
- H2O + 1D-myo-inositol 3-phosphate(2-) <=> myo-inositol + phosphate in the intracellular. 1D-myo-Inositol 3-phosphate phosphohydrolase (EC 3.1.3.25), encoded by BCA_4063 or MetaCyc_GH22_4003_MONOMER.
- H(+) + NADH(2-) + 2,4,6/3,5-pentahydroxycyclohexanone <=> myo-inositol + NAD(+) in the intracellular. myo-Inositol:NAD+ 2-oxidoreductase (EC 1.1.1.18), encoded by BCA_2596.
- H2O + 1D-myo-inositol 1-phosphate(2-) <=> myo-inositol + phosphate in the intracellular. 1D-myo-Inositol 1-phosphate phosphohydrolase (EC 3.1.3.25), encoded by BCA_4063 or MetaCyc_GH22_4003_MONOMER.
- CoA + 3-oxopropanoate + NAD(+) <=> NADH(2-) + CO(2) + acetyl-CoA(4-) in the intracellular. 3-Oxopropanoate:NAD+ oxidoreductase (decarboxylating, CoA-acetylating) (EC 1.2.1.-, 1.2.1.18, 1.2.1.27), encoded by BCA_2423 or BCA_2598.
- CO(2) + acetyl-CoA(4-) + NADPH <=> CoA + 3-oxopropanoate + NADP(+) in the intracellular. 3-Oxopropanoate:NADP+ oxidoreductase (decarboxylating, CoA-acetylating) (EC 1.2.1.-, 1.2.1.18), encoded by BCA_2423 or BCA_2598.
- scyllo-inositol + NADP(+) <=> H(+) + NADPH + 2,4,6/3,5-pentahydroxycyclohexanone in the intracellular. scyllo-inositol:NADP+ oxidoreductase (EC 1.1.1.-), encoded by BCA_3688.
- H(+) + 3D-3,5/4-trihydroxycyclohexane-1,2-dione + H2O <=> 2,4,6/3,5-pentahydroxycyclohexanone in the intracellular. 2,4,6/3,5-Pentahydroxycyclohexanone hydro-lyase (EC 4.2.1.44), encoded by BCA_2600.
- scyllo-inositol + NAD(+) <=> H(+) + NADH(2-) + 2,4,6/3,5-pentahydroxycyclohexanone in the intracellular. scyllo-inositol:NAD+ oxidoreductase (EC 1.1.1.-), encoded by BCA_3688.
- H(+) + NADH(2-) + 2D-2,3,5/4,6-pentahydroxycyclohexanone <=> 1D-chiro-inositol + NAD(+) in the intracellular. D-chiro-inositol:NAD+ oxidoreductase (EC 1.1.1.18, 1.1.1.n6), encoded by BCA_2596.
- H2O + a 1-phosphatidyl-1D-myo-inositol <=> 1,2-diacyl-sn-glycerol + 1D-myo-inositol 1-phosphate(2-) in the intracellular. 1-Phosphatidyl-D-myo-inositol inositolphosphohydrolase (EC 3.1.4.3, 4.6.1.13), encoded by BCA_0713 or BCA_3856.
- H2O + 1-phosphatidyl-1D-myo-inositol 3,4-bisphosphate <=> H(+) + 1D-myo-inositol 1,4,5-trisphosphate + 1,2-diacyl-sn-glycerol in the intracellular. 1-Phosphatidyl-1D-myo-inositol-4,5-bisphosphate inositoltrisphosphohydrolase (EC 3.1.4.11), no gene assigned.
- H(+) + 3D-3,5/4-trihydroxycyclohexane-1,2-dione + H2O <=> H(+) + 5-deoxy-D-glucuronate in the intracellular. 3D-(3,5/4)-Trihydroxycyclohexane-1,2-dione acylhydrolase (decyclizing) (EC 3.7.1.-, 3.7.1.n2), encoded by BCA_2599.
- 5-dehydro-2-deoxy-D-gluconate <=> 5-deoxy-D-glucuronate in the intracellular. 5-Deoxy-glucuranate isomerase (EC 5.3.1.-, 5.3.1.n1), encoded by BCA_2602.
- H(+) + 6-phosphonato-5-dehydro-2-deoxy-D-gluconate(3-) + ADP <=> 5-dehydro-2-deoxy-D-gluconate + ATP in the intracellular. ATP:5-dehydro-2-deoxy-D-gluconate 6-phosphotransferase (EC 2.7.1.92), encoded by BCA_2597.
- beta-D-glucose 6-phosphate(2-) <=> 1D-myo-inositol 3-phosphate(2-) in the intracellular. 1D-myo-inositol-3-phosphate lyase (isomerizing) (EC 5.5.1.4), no gene assigned.

Genes: BCA_5248, MetaCyc_GH22_5175_MONOMER, BCA_2423, BCA_2598, BCA_4063, MetaCyc_GH22_4003_MONOMER, BCA_2596, BCA_0713, BCA_3856, BCA_2600, BCA_2599, BCA_2602, BCA_2597, BCA_3688

Subsystem: Inositol phosphate metabolism